One subsystem of 85963.7 (emmamglass/PATHGENN), a genome-scale metabolic model of Helicobacter pylori J99: 6 reactions and 6 genes.
The model file names no subsystems; reactions are grouped by the subsystem or pathway that their identifiers have in BiGG, VMH, KEGG or MetaCyc, so a group may be only a fragment of its pathway.
Gene identifiers with a prefix, such as hpj:jhp_0111, appear to be sequence matches in KEGG and can belong to other species.

reaction | equation | compartment | EC | gene rule | PMID
ATP:pyruvate, water phosphotransferase | H2O + ATP + Pyruvate => Phosphate + AMP + Phosphoenolpyruvate + 3 H+ | cytosol | 2.7.9.2 | hpj:jhp_0111 | -
Glyoxalase Ii | (R)-S-Lactoylglutathione + H2O <=> D-Lactate + GSH + H+ | cytosol | 3.1.2.6 | crs:FQB35_10115 or hca:HPPC18_04015 | -
Acylphosphatase | H2O + Acetylphosphate => Phosphate + Acetate + H+ | cytosol | 3.6.1.7 | kol:Kole_0583 | -
ATP:acetate adenylyltransferase | ATP + Acetate => Acetyl adenylate + PPi | cytosol | 6.2.1.1 | lok:Loa_02491 | -
Acetyl Adenylate:Coa Acetyltransferase | CoA + Acetyl adenylate <=> AMP + Acetyl-CoA + H+ | cytosol | 6.2.1.1 | lok:Loa_02491 | -
(S)-Malate:(acceptor) oxidoreductase | FAD + L-Malate <=> Oxaloacetate + FADH2 | cytosol | 1.1.5.4 | hpj:jhp_0079 | -

Genes: hpj:jhp_0111, crs:FQB35_10115, hca:HPPC18_04015, lok:Loa_02491, kol:Kole_0583, hpj:jhp_0079

Subsystem: Pyruvate metabolism